Arginine and proline metabolism in Actinomyces georgiae DSM 6843
Subsystem of AGORA 1.03 Actinomyces georgiae DSM 6843, a genome-scale metabolic model of Actinomyces georgiae DSM 6843. It holds 12 reactions and 7 genes.

1. N-acetylornithine carbamoyltransferase (ACOCT)
   N(2)-acetyl-L-ornithine + Carbamoyl phosphate → N-Acetyl-L-citrulline + phosphate  (cytosol)
   Genes: g.207006.CDS.1867

2. L-Erythro-4-Hydroxyglutamate:2-Oxoglutarate Aminotransferase (EHGLAT), EC 2.6.1.23
   2-Oxoglutarate + erythro-4-hydroxy-L-glutamate(1-) → 4-hydroxy-2-oxoglutarate(2-) + L-glutamate(1-)  (cytosol)
   Genes: g.207006.CDS.1171

3. glutamate 5-kinase (GLU5K), EC 2.7.2.11
   ATP + L-glutamate(1-) → ADP + L-Glutamate 5-phosphate  (cytosol)
   Genes: g.207006.CDS.1577

4. Glutamate-5-semialdehyde dehydrogenase, reversible (G5SDr)
   L-Glutamate 5-phosphate + H+ + NADPH ⇌ L-Glutamate 5-semialdehyde + NADP+ + phosphate  (cytosol)
   Genes: g.207006.CDS.1796

5. gamma-glutamyl-gamma aminobutyric acid dehydrogenase (GGGABADr), EC 1.2.1.-
   gamma-glutamyl-gamma-butyraldehyde + H2O + NADP+ ⇌ gamma-glutamyl-gamma aminobutyric acid + 2 H+ + NADPH  (cytosol)
   Genes: g.207006.CDS.603

6. Gamma-glutamyl-gamma aminobutyric acid dehydrogenase, NAD (GGGABARr)
   gamma-glutamyl-gamma-butyraldehyde + H2O + NAD+ ⇌ gamma-glutamyl-gamma aminobutyric acid + 2 H+ + NADH  (cytosol)
   Genes: g.207006.CDS.603

7. methylthioadenosine nucleosidase (MTAN), EC 3.2.2.16, 3.2.2.9
   5-Methylthioadenosine + H2O → 5-Methylthio-D-ribose + Adenine  (cytosol)
   Genes: g.207006.CDS.1685 and g.207006.CDS.1685

8. L-ProlineNADP+ 5-oxidoreductase (P5CRyr)
   NADP+ + L-proline ⇌ 1-Pyrroline-5-carboxylate + 2 H+ + NADPH  (cytosol)
   Genes: g.207006.CDS.549

9. L-ProlineNAD+ 5-Oxidoreductase (PRO1x), EC 1.5.1.2, 1.5.99.8
   NAD+ + L-proline → 1-Pyrroline-5-carboxylate + 2 H+ + NADH  (cytosol)
   Genes: g.207006.CDS.549

10. putative succinylornthine synthesis (hypothetical reaction) (HYPSUCORNS)
   Ornithine + Succinate → H2O + N2-Succinyl-L-ornithine  (cytosol)

11. N-succinyl-L-ornithine transcarbamylase (SUCORNTC)
   Carbamoyl phosphate + N2-Succinyl-L-ornithine → phosphate + N-succinyl-L-citrulline  (cytosol)

12. N-succinyl-L-citrulline desuccinylase (spontaneous) (SUCCITRDSs)
   H2O + N-succinyl-L-citrulline → L-citrulline + H+ + Succinate  (cytosol)

Genes: g.207006.CDS.1867, g.207006.CDS.1171, g.207006.CDS.1796, g.207006.CDS.603, g.207006.CDS.1577, g.207006.CDS.1685, g.207006.CDS.549